One subsystem of AGORA2 Bifidobacterium longum DJO10A, a genome-scale metabolic model of Bifidobacterium longum DJO10A, version 2.01: 110 reactions and 8 genes.

1. myristoyl-1-acylglycerol-3-phosphate O-acyltransferase, EC 2.3.1.51
   1-tetradecanoyl-sn-glycerol 3-phosphate + Tetradecanoyl-CoA (n-C14:0CoA) -> CoA + 1,2-ditetradecanoyl-sn-glycerol 3-phosphate  (cytosol)
   Genes: 6666666.58915.peg.1152 or 6666666.58915.peg.321

2. CDP-diacylglycerol synthetase (n-C14:0), EC 2.7.7.41
   CTP + H+ + 1,2-ditetradecanoyl-sn-glycerol 3-phosphate -> CDP-1,2-ditetradecanoylglycerol + Diphosphate  (cytosol)
   Genes: 6666666.58915.peg.435

3. Phosphatidylglycerol synthase (n-C14:0), EC 2.7.8.5
   CDP-1,2-ditetradecanoylglycerol + Glycerol 3-phosphate -> CMP + H+ + Phosphatidylglycerophosphate (ditetradecanoyl, n-C14:0)  (cytosol)
   Genes: 6666666.58915.peg.502 or 6666666.58915.peg.308

4. palmitoyl-1-acylglycerol-3-phosphate O-acyltransferase, EC 2.3.1.51
   1-hexadecanoyl-sn-glycerol 3-phosphate + Palmitoyl-CoA (n-C16:0CoA) -> CoA + 1,2-dihexadecanoyl-sn-glycerol 3-phosphate  (cytosol)
   Genes: 6666666.58915.peg.1152 or 6666666.58915.peg.321

5. CDP-diacylglycerol synthetase (n-C16:0), EC 2.7.7.41
   CTP + H+ + 1,2-dihexadecanoyl-sn-glycerol 3-phosphate -> CDP-1,2-dihexadecanoylglycerol + Diphosphate  (cytosol)
   Genes: 6666666.58915.peg.435

6. Phosphatidylglycerol synthase (n-C16:0), EC 2.7.8.5
   CDP-1,2-dihexadecanoylglycerol + Glycerol 3-phosphate -> CMP + H+ + Phosphatidylglycerophosphate (dihexadecanoyl, n-C16:0)  (cytosol)
   Genes: 6666666.58915.peg.502 or 6666666.58915.peg.308

7. anteisopentadecanoyl-1-acylglycerol-3-phosphate O-acyltransferase, EC 2.3.1.51
   1-anteisopentadecanoyl-sn-glycerol 3-phosphate (12-methyl-tetradecanoyl, anteiso-C15) + fa4coa,Anteiso-C15:0 CoA Anteisopentadecanoyl-CoA -> CoA + H+ + 1,2-dianteisopentadecanoyl-sn-glycerol 3-phosphate (12-methyl-tetradecanoyl, anteiso-C15)  (cytosol)
   Genes: 6666666.58915.peg.1152 or 6666666.58915.peg.321

8. anteisopentadecanoyl-phosphatidate cytidylyltransferase, EC 2.7.7.41
   CTP + H+ + 1,2-dianteisopentadecanoyl-sn-glycerol 3-phosphate (12-methyl-tetradecanoyl, anteiso-C15) -> CDP-1,2-dianteisopentadecanoylglycerol (12-methyl-tetradecanoyl, anteiso-C15) + Diphosphate  (cytosol)
   Genes: 6666666.58915.peg.435

9. anteisopentadecanoyl-CDPdiacylglycerolsn-glycerol-3-phosphate 3-phosphatidyltransferase, EC 2.7.8.5
   CDP-1,2-dianteisopentadecanoylglycerol (12-methyl-tetradecanoyl, anteiso-C15) + Glycerol 3-phosphate -> CMP + H+ + Phosphatidylglycerophosphate (12-methyl-tetradecanoyl, anteiso-C15)  (cytosol)
   Genes: 6666666.58915.peg.502 or 6666666.58915.peg.308

10. isotetradecanoyl-1-acylglycerol-3-phosphate O-acyltransferase, EC 2.3.1.51
   1-isotetradecanoyl-sn-glycerol 3-phosphate (12-methyl-tridecanoyl, iso-C14) + fa1coa,Iso-C14:0 CoA Isotetradecanoyl-CoA -> CoA + H+ + 1,2-diisotetradecanoyl-sn-glycerol 3-phosphate (12-methyl-tridecanoyl, iso-C14)  (cytosol)
   Genes: 6666666.58915.peg.1152 or 6666666.58915.peg.321

11. isotetradecanoyl-phosphatidate cytidylyltransferase, EC 2.7.7.41
   CTP + H+ + 1,2-diisotetradecanoyl-sn-glycerol 3-phosphate (12-methyl-tridecanoyl, iso-C14) -> CDP-1,2-diisotetradecanoylglycerol (12-methyl-tridecanoyl, iso-C14) + Diphosphate  (cytosol)
   Genes: 6666666.58915.peg.435

12. isotetradecanoyl-CDPdiacylglycerolsn-glycerol-3-phosphate 3-phosphatidyltransferase, EC 2.7.8.5
   CDP-1,2-diisotetradecanoylglycerol (12-methyl-tridecanoyl, iso-C14) + Glycerol 3-phosphate -> CMP + H+ + Phosphatidylglycerophosphate (12-methyltridecanoyl, iso-C14)  (cytosol)
   Genes: 6666666.58915.peg.502 or 6666666.58915.peg.308

13. isopentadecanoyl-1-acylglycerol-3-phosphate O-acyltransferase, EC 2.3.1.51
   1-isopentadecanoyl-sn-glycerol 3-phosphate (13-methyl-tetradecanoyl, iso-C15) + fa3coa,Iso-C15:0 CoA Isopentadecanoyl-CoA -> CoA + H+ + 1,2-diisopentadecanoyl-sn-glycerol 3-phosphate (13-methyl-tetradecanoyl, iso-C15)  (cytosol)
   Genes: 6666666.58915.peg.1152 or 6666666.58915.peg.321

14. isopentadecanoyl-phosphatidate cytidylyltransferase, EC 2.7.7.41
   CTP + H+ + 1,2-diisopentadecanoyl-sn-glycerol 3-phosphate (13-methyl-tetradecanoyl, iso-C15) -> CDP-1,2-diisopentadecanoylglycerol (13-methyl-tetradecanoyl, iso-C15) + Diphosphate  (cytosol)
   Genes: 6666666.58915.peg.435

15. isopentadecanoyl-CDPdiacylglycerolsn-glycerol-3-phosphate 3-phosphatidyltransferase, EC 2.7.8.5
   CDP-1,2-diisopentadecanoylglycerol (13-methyl-tetradecanoyl, iso-C15) + Glycerol 3-phosphate -> CMP + H+ + Phosphatidylglycerophosphate (13-methyltetradecanoyl, iso-C15)  (cytosol)
   Genes: 6666666.58915.peg.502 or 6666666.58915.peg.308

16. isohexadecanoyl-1-acylglycerol-3-phosphate O-acyltransferase, EC 2.3.1.51
   1-isohexadecanoyl-sn-glycerol 3-phosphate (14-methyl-pentadecanoyl, iso-C16) + fa6coa,Iso-C16:0 CoA Isohexadecanoyl-CoA -> CoA + H+ + 1,2-diisohexadecanoyl-sn-glycerol 3-phosphate (14-methyl-pentadecanoyl, iso-C16)  (cytosol)
   Genes: 6666666.58915.peg.1152 or 6666666.58915.peg.321

17. isohexadecanoyl-phosphatidate cytidylyltransferase, EC 2.7.7.41
   CTP + H+ + 1,2-diisohexadecanoyl-sn-glycerol 3-phosphate (14-methyl-pentadecanoyl, iso-C16) -> CDP-1,2-diisohexadecanoylglycerol (14-methyl-pentadecanoyl, iso-C16) + Diphosphate  (cytosol)
   Genes: 6666666.58915.peg.435

18. isohexadecanoyl-CDPdiacylglycerolsn-glycerol-3-phosphate 3-phosphatidyltransferase, EC 2.7.8.5
   CDP-1,2-diisohexadecanoylglycerol (14-methyl-pentadecanoyl, iso-C16) + Glycerol 3-phosphate -> CMP + H+ + Phosphatidylglycerophosphate (14-methylpentadecanoyl, iso-C16)  (cytosol)
   Genes: 6666666.58915.peg.502 or 6666666.58915.peg.308

19. 1-tetradecanoyl-sn-glycerol 3-phosphate O-acyltransferase (n-C12:0), EC 2.3.1.51
   1-acyl-sn-glycerol 3-phosphate(2-) + Dodecanoyl-ACP (n-C12:0ACP) -> acyl carrier protein + 1,2-didodecanoyl-sn-glycerol 3-phosphate  (cytosol)
   Genes: 6666666.58915.peg.1152 or 6666666.58915.peg.321

20. 2-methylbutanoyl-CoA[acyl-carrier-protein] transferase, EC 2.3.1.180
   2-methylbutanoyl-CoA(4-) + acyl carrier protein <-> 2-methylbutanoyl-ACP,2-methylbutyryl-ACP + CoA  (cytosol)

21. 14-methyl-hexa-decanoyl-ACP[acyl-carrier-protein] transferase, EC 2.3.1.180
   14-methyl-hexa-decanoyl-ACP + CoA <-> acyl carrier protein + fa12coa,Anteiso-C17:0 CoA Anteisoheptadecanoyl-CoA  (cytosol)

22. 15-methyl-hexa-decanoyl-ACP[acyl-carrier-protein] transferase, EC 2.3.1.180
   15-methyl-hexa-decanoyl-ACP + CoA <-> acyl carrier protein + fa11coa, Iso-C17:0 CoA Isoheptadecanoyl-CoA  (cytosol)

23. 3-methylbutanoyl-CoA[acyl-carrier-protein] transferase, EC 2.3.1.180
   acyl carrier protein + Isovaleryl-CoA <-> 3-methylbutanoyl-ACP,isovaleryl-ACP + CoA  (cytosol)

24. stearyl-ACP[acyl-carrier-protein] transferase, EC 2.3.1.180
   CoA + Octadecanoyl-ACP (n-C18:0ACP) <-> acyl carrier protein + Stearoyl-CoA (n-C18:0CoA)  (cytosol)

25. stearoyl-1-acylglycerol-3-phosphate O-acyltransferase, EC 2.3.1.51
   1-octadecanoyl-sn-glycerol 3-phosphate + Stearoyl-CoA (n-C18:0CoA) -> CoA + 1,2-dioctadecanoyl-sn-glycerol 3-phosphate  (cytosol)
   Genes: 6666666.58915.peg.1152 or 6666666.58915.peg.321

26. CDP-diacylglycerol synthetase (n-C18:0), EC 2.7.7.41
   CTP + H+ + 1,2-dioctadecanoyl-sn-glycerol 3-phosphate -> CDP-1,2-dioctadecanoylglycerol + Diphosphate  (cytosol)
   Genes: 6666666.58915.peg.435

27. Phosphatidylglycerol synthase (n-C18:0), EC 2.7.8.5
   CDP-1,2-dioctadecanoylglycerol + Glycerol 3-phosphate -> CMP + H+ + Phosphatidylglycerophosphate (dioctadecanoyl, n-C18:0)  (cytosol)
   Genes: 6666666.58915.peg.502 or 6666666.58915.peg.308

28. phosphatidylglycerol phosphate phosphatase (n-C18:0), EC 3.1.3.27
   H2O + Phosphatidylglycerophosphate (dioctadecanoyl, n-C18:0) -> Phosphatidylglycerol (dioctadecanoyl, n-C18:0) + phosphate  (cytosol)

29. stearoyl-cardiolipin synthase, EC 2.7.8.-
   2 Phosphatidylglycerol (dioctadecanoyl, n-C18:0) <-> cardiolipin (tetraoctadecanoyl, n-C18:0) + Glycerol  (cytosol)

30. anteisoheptadecanoyl-cardiolipin synthase, EC 2.7.8.-
   2 Phosphatidylglycerol (14-methyl-hexadecanoyl, anteiso-C17) <-> cardiolipin (14-methyl-hexadecanoyl, anteiso-C17) + Glycerol  (cytosol)

31. isoheptadecanoyl-cardiolipin synthase, EC 2.7.8.-
   2 Phosphatidylglycerol (15-methyl-hexadecanoyl, iso-C17) <-> cardiolipin (15-methyl-hexadecanoyl, iso-C17) + Glycerol  (cytosol)

32. Phosphatidylserine syntase (n-C18:0), EC 2.7.8.8
   CDP-1,2-dioctadecanoylglycerol + L-serine -> CMP + H+ + phosphatidylserine (dioctadecanoyl, n-C18:0)  (cytosol)

33. Phosphatidylserine decarboxylase (n-C18:0), EC 4.1.1.65
   H+ + phosphatidylserine (dioctadecanoyl, n-C18:0) -> CO2 + phosphatidylethanolamine (dioctadecanoyl, n-C18:0)  (cytosol)

34. isoheptadecanoyl-1-acylglycerol-3-phosphate O-acyltransferase, EC 2.3.1.51
   1-isoheptadecanoyl-sn-glycerol 3-phosphate (15-methyl-hexadecanoyl, iso-C17) + fa11coa, Iso-C17:0 CoA Isoheptadecanoyl-CoA -> CoA + 1,2-diisoheptadecanoyl-sn-glycerol 3-phosphate (15-methyl-hexadecanoyl, iso-C17)  (cytosol)
   Genes: 6666666.58915.peg.1152 or 6666666.58915.peg.321

35. isoheptadecanoyl-phosphatidate cytidylyltransferase, EC 2.7.7.41
   CTP + H+ + 1,2-diisoheptadecanoyl-sn-glycerol 3-phosphate (15-methyl-hexadecanoyl, iso-C17) -> CDP-1,2-diisoheptadecanoylglycerol (15-methyl-hexadecanoyl, iso-C17) + Diphosphate  (cytosol)
   Genes: 6666666.58915.peg.435

36. isoheptadecanoyl-CDPdiacylglycerolsn-glycerol-3-phosphate 3-phosphatidyltransferase, EC 2.7.8.5
   CDP-1,2-diisoheptadecanoylglycerol (15-methyl-hexadecanoyl, iso-C17) + Glycerol 3-phosphate -> CMP + H+ + Phosphatidylglycerophosphate (15-methyl-hexadecanoyl, iso-C17)  (cytosol)
   Genes: 6666666.58915.peg.502 or 6666666.58915.peg.308

37. isoheptadecanoyl-Phosphatidylglycerophosphate phosphohydrolase, EC 3.1.3.27
   H2O + Phosphatidylglycerophosphate (15-methyl-hexadecanoyl, iso-C17) -> Phosphatidylglycerol (15-methyl-hexadecanoyl, iso-C17) + phosphate  (cytosol)

38. isoheptadecanoyl-CDPdiacylglycerol-serine O-phosphatidyltransferase, EC 2.7.8.8
   CDP-1,2-diisoheptadecanoylglycerol (15-methyl-hexadecanoyl, iso-C17) + L-serine -> CMP + H+ + Phosphatidylserine (15-methyl-hexadecanoyl, iso-C17)  (cytosol)

39. isoheptadecanoyl-phosphatidylserine decarboxylase, EC 4.1.1.65
   H+ + Phosphatidylserine (15-methyl-hexadecanoyl, iso-C17) -> CO2 + Phosphatidylethanolamine (15-methyl-hexadecanoyl, iso-C17)  (cytosol)

40. isoheptadecanoyl-glycerol-3-phosphate O-acyltransferase, EC 2.3.1.15
   Glycerol 3-phosphate + fa11coa, Iso-C17:0 CoA Isoheptadecanoyl-CoA -> 1-isoheptadecanoyl-sn-glycerol 3-phosphate (15-methyl-hexadecanoyl, iso-C17) + CoA  (cytosol)

41. anteisoheptadecanoyl-1-acylglycerol-3-phosphate O-acyltransferase, EC 2.3.1.51
   1-anteisoheptadecanoyl-sn-glycerol 3-phosphate (14-methyl-hexadecanoyl, anteiso-C17) + fa12coa,Anteiso-C17:0 CoA Anteisoheptadecanoyl-CoA -> CoA + 1,2-dianteisoheptadecanoyl-sn-glycerol 3-phosphate (14-methyl-hexadecanoyl, anteiso-C17)  (cytosol)
   Genes: 6666666.58915.peg.1152 or 6666666.58915.peg.321

42. anteisoheptadecanoyl-phosphatidate cytidylyltransferase, EC 2.7.7.41
   CTP + H+ + 1,2-dianteisoheptadecanoyl-sn-glycerol 3-phosphate (14-methyl-hexadecanoyl, anteiso-C17) -> CDP-1,2-dianteisoheptadecanoylglycerol (14-methyl-hexadecanoyl, anteiso-C17) + Diphosphate  (cytosol)
   Genes: 6666666.58915.peg.435

43. anteisoheptadecanoyl-CDPdiacylglycerolsn-glycerol-3-phosphate 3-phosphatidyltransferase, EC 2.7.8.5
   CDP-1,2-dianteisoheptadecanoylglycerol (14-methyl-hexadecanoyl, anteiso-C17) + Glycerol 3-phosphate -> CMP + H+ + Phosphatidylglycerophosphate (14-methyl-hexadecanoyl, anteiso-C17)  (cytosol)
   Genes: 6666666.58915.peg.502 or 6666666.58915.peg.308

44. anteisoheptadecanoyl-Phosphatidylglycerophosphate phosphohydrolase, EC 3.1.3.27
   H2O + Phosphatidylglycerophosphate (14-methyl-hexadecanoyl, anteiso-C17) -> Phosphatidylglycerol (14-methyl-hexadecanoyl, anteiso-C17) + phosphate  (cytosol)

45. anteisoheptadecanoyl-CDPdiacylglycerol-serine O-phosphatidyltransferase, EC 2.7.8.8
   CDP-1,2-dianteisoheptadecanoylglycerol (14-methyl-hexadecanoyl, anteiso-C17) + L-serine -> CMP + H+ + Phosphatidylserine (14-methyl-hexadecanoyl, anteiso-C17)  (cytosol)

46. anteisoheptadecanoyl-phosphatidylserine decarboxylase, EC 4.1.1.65
   H+ + Phosphatidylserine (14-methyl-hexadecanoyl, anteiso-C17) -> CO2 + Phosphatidylethanolamine (14-methyl-hexadecanoyl, anteiso-C17)  (cytosol)

47. anteisoheptadecanoyl-glycerol-3-phosphate O-acyltransferase, EC 2.3.1.15
   fa12coa,Anteiso-C17:0 CoA Anteisoheptadecanoyl-CoA + Glycerol 3-phosphate -> 1-anteisoheptadecanoyl-sn-glycerol 3-phosphate (14-methyl-hexadecanoyl, anteiso-C17) + CoA  (cytosol)

48. CDP-diacylglycerol synthetase (n-C12:0), EC 2.7.7.41
   CTP + H+ + 1,2-didodecanoyl-sn-glycerol 3-phosphate -> CDP-1,2-didodecanoylglycerol + Diphosphate  (cytosol)
   Genes: 6666666.58915.peg.435

49. Phosphatidylglycerol synthase (n-C12:0), EC 2.7.8.5
   CDP-1,2-didodecanoylglycerol + Glycerol 3-phosphate -> CMP + H+ + Phosphatidylglycerophosphate (didodecanoyl, n-C12:0)  (cytosol)
   Genes: 6666666.58915.peg.502 or 6666666.58915.peg.308

50. 1-tetradecanoyl-sn-glycerol 3-phosphate O-acyltransferase (n-C14:0), EC 2.3.1.51
   1-tetradecanoyl-sn-glycerol 3-phosphate + Myristoyl-ACP (n-C14:0ACP) -> acyl carrier protein + 1,2-ditetradecanoyl-sn-glycerol 3-phosphate  (cytosol)
   Genes: 6666666.58915.peg.1152 or 6666666.58915.peg.321

51. 1-tetradec-7-enoyl-sn-glycerol 3-phosphate O-acyltransferase (n-C14:1), EC 2.3.1.51
   1-tetradec-7-enoyl-sn-glycerol 3-phosphate + cis-tetradec-7-enoyl-[acyl-carrier protein] (n-C14:1) -> acyl carrier protein + 1,2-ditetradec-7-enoyl-sn-glycerol 3-phosphate  (cytosol)
   Genes: 6666666.58915.peg.1152 or 6666666.58915.peg.321

52. CDP-diacylglycerol synthetase (n-C14:1), EC 2.7.7.41
   CTP + H+ + 1,2-ditetradec-7-enoyl-sn-glycerol 3-phosphate -> CDP-1,2-ditetradec-7-enoylglycerol + Diphosphate  (cytosol)
   Genes: 6666666.58915.peg.435

53. Phosphatidylglycerol synthase (n-C14:1), EC 2.7.8.5
   CDP-1,2-ditetradec-7-enoylglycerol + Glycerol 3-phosphate -> CMP + H+ + Phosphatidylglycerophosphate (ditetradec-7-enoyl, n-C14:1)  (cytosol)
   Genes: 6666666.58915.peg.502 or 6666666.58915.peg.308

54. 1-hexadecanoyl-sn-glycerol 3-phosphate O-acyltransferase (n-C16:0), EC 2.3.1.51
   1-hexadecanoyl-sn-glycerol 3-phosphate + Palmitoyl-ACP (n-C16:0ACP) -> acyl carrier protein + 1,2-dihexadecanoyl-sn-glycerol 3-phosphate  (cytosol)
   Genes: 6666666.58915.peg.1152 or 6666666.58915.peg.321

55. 1-hexadec-7-enoyl-sn-glycerol 3-phosphate O-acyltransferase (n-C16:1), EC 2.3.1.51
   1-hexadec-9-enoyl-sn-glycerol 3-phosphate + cis-hexadec-9-enoyl-[acyl-carrier protein] (n-C16:1) -> acyl carrier protein + 1,2-dihexadec-9-enoyl-sn-glycerol 3-phosphate  (cytosol)
   Genes: 6666666.58915.peg.1152 or 6666666.58915.peg.321

56. CDP-diacylglycerol synthetase (n-C16:1), EC 2.7.7.41
   CTP + H+ + 1,2-dihexadec-9-enoyl-sn-glycerol 3-phosphate -> CDP-1,2-dihexadec-9-enoylglycerol + Diphosphate  (cytosol)
   Genes: 6666666.58915.peg.435

57. Phosphatidylglycerol synthase (n-C16:1), EC 2.7.8.5
   CDP-1,2-dihexadec-9-enoylglycerol + Glycerol 3-phosphate -> CMP + H+ + Phosphatidylglycerophosphate (dihexadec-9-enoyl, n-C16:1)  (cytosol)
   Genes: 6666666.58915.peg.502 or 6666666.58915.peg.308

58. 1-octadec-7-enoyl-sn-glycerol 3-phosphate O-acyltransferase (n-C18:1), EC 2.3.1.51
   1-octadec-11-enoyl-sn-glycerol 3-phosphate + cis-octadec-11-enoyl-[acyl-carrier protein] (n-C18:1) -> acyl carrier protein + 1,2-dioctadec-11-enoyl-sn-glycerol 3-phosphate  (cytosol)
   Genes: 6666666.58915.peg.1152 or 6666666.58915.peg.321

59. CDP-diacylglycerol synthetase (n-C18:1), EC 2.7.7.41
   CTP + H+ + 1,2-dioctadec-11-enoyl-sn-glycerol 3-phosphate -> CDP-1,2-dioctadec-11-enoylglycerol + Diphosphate  (cytosol)
   Genes: 6666666.58915.peg.435

60. Phosphatidylglycerol synthase (n-C18:1), EC 2.7.8.5
   CDP-1,2-dioctadec-11-enoylglycerol + Glycerol 3-phosphate -> CMP + H+ + Phosphatidylglycerophosphate (dioctadec-11-enoyl, n-C18:1)  (cytosol)
   Genes: 6666666.58915.peg.502 or 6666666.58915.peg.308

61. Glycerophosphodiester Phosphodiesterase (Glycerophosphocholine), EC 3.1.4.2, 3.1.4.46
   sn-Glycero-3-phosphocholine + H2O -> Choline + Glycerol 3-phosphate + H+  (cytosol)
   Genes: 6666666.58915.peg.1640

62. glycerol-3-phosphate acyltransferase (C18:0), EC 2.3.1.15
   Glycerol 3-phosphate + Octadecanoyl-ACP (n-C18:0ACP) -> 1-octadecanoyl-sn-glycerol 3-phosphate + acyl carrier protein  (cytosol)

63. 1-octadecanoyl-sn-glycerol 3-phosphate O-acyltransferase (n-C18:0), EC 2.3.1.51
   1-octadecanoyl-sn-glycerol 3-phosphate + Octadecanoyl-ACP (n-C18:0ACP) -> acyl carrier protein + 1,2-dioctadecanoyl-sn-glycerol 3-phosphate  (cytosol)
   Genes: 6666666.58915.peg.1152 or 6666666.58915.peg.321

64. Lysophospholipase L1 (2-acylglycerophosphotidate, n-C18:0), EC 3.1.1.5
   1-octadecanoyl-sn-glycerol 3-phosphate + H2O -> Glycerol 3-phosphate + H+ + octadecanoate (n-C18:0)  (cytosol)
   Genes: 6666666.58915.peg.1422

65. glycerol-3-phosphate cytidylyltransferase, EC 2.7.7.39
   CTP + Glycerol 3-phosphate + H+ -> CDPglycerol + Diphosphate  (cytosol)

66. Glycerol-3-Phosphate Dehydrogenase (NAD), EC 1.1.1.94
   Glycerol 3-phosphate + NAD+ <-> Dihydroxyacetone phosphate + H+ + NADH  (cytosol)
   Genes: 6666666.58915.peg.1151

67. glycerol-3-phosphate dehydrogenase (NADP), EC 1.1.1.94
   Glycerol 3-phosphate + NADP+ -> Dihydroxyacetone phosphate + H+ + NADPH  (cytosol)
   Genes: 6666666.58915.peg.1151

68. Lysophospholipase L1 (2-acylglycerophosphotidate, n-C12:0), EC 3.1.1.5
   1-acyl-sn-glycerol 3-phosphate(2-) + H2O -> laurate + Glycerol 3-phosphate + H+  (cytosol)
   Genes: 6666666.58915.peg.1422

69. Lysophospholipase L1 (2-acylglycerophosphotidate, n-C14:0), EC 3.1.1.5
   1-tetradecanoyl-sn-glycerol 3-phosphate + H2O -> Glycerol 3-phosphate + H+ + tetradecanoate (n-C14:0)  (cytosol)
   Genes: 6666666.58915.peg.1422

70. Lysophospholipase L1 (2-acylglycerophosphotidate, n-C14:1), EC 3.1.1.5
   1-tetradec-7-enoyl-sn-glycerol 3-phosphate + H2O -> Glycerol 3-phosphate + H+ + tetradecenoate (n-C14:1)  (cytosol)
   Genes: 6666666.58915.peg.1422

71. Lysophospholipase L1 (2-acylglycerophosphotidate, n-C16:0), EC 3.1.1.5
   1-hexadecanoyl-sn-glycerol 3-phosphate + H2O -> Glycerol 3-phosphate + H+ + Hexadecanoate (n-C16:0)  (cytosol)
   Genes: 6666666.58915.peg.1422

72. Lysophospholipase L1 (2-acylglycerophosphotidate, n-C16:1), EC 3.1.1.5
   1-hexadec-9-enoyl-sn-glycerol 3-phosphate + H2O -> Glycerol 3-phosphate + H+ + Hexadecenoate (n-C16:1)  (cytosol)
   Genes: 6666666.58915.peg.1422

73. Lysophospholipase L1 (2-acylglycerophosphotidate, n-C18:1), EC 3.1.1.5
   1-octadec-11-enoyl-sn-glycerol 3-phosphate + H2O -> Glycerol 3-phosphate + H+ + octadecenoate (n-C18:1)  (cytosol)
   Genes: 6666666.58915.peg.1422

74. Lysophospholipase L1 (2-acylglycerophosphoethanolamine, n-C12:0), EC 3.1.1.5
   1-Acyl-sn-glycero-3-phosphoethanolamine (n-C12:0) + H2O -> laurate + sn-Glycero-3-phosphoethanolamine + H+  (cytosol)
   Genes: 6666666.58915.peg.1422

75. Glycerophosphodiester phosphodiesterase (Glycerophosphoethanolamine), EC 3.1.4.46
   sn-Glycero-3-phosphoethanolamine + H2O -> Ethanolamine + Glycerol 3-phosphate + H+  (cytosol)
   Genes: 6666666.58915.peg.1640

76. Lysophospholipase L1 (2-acylglycerophosphoethanolamine, n-C14:0), EC 3.1.1.5
   1-Acyl-sn-glycero-3-phosphoethanolamine (n-C14:0) + H2O -> sn-Glycero-3-phosphoethanolamine + H+ + tetradecanoate (n-C14:0)  (cytosol)
   Genes: 6666666.58915.peg.1422

77. Lysophospholipase L1 (2-acylglycerophosphoethanolamine, n-C14:1), EC 3.1.1.5
   1-Acyl-sn-glycero-3-phosphoethanolamine (n-C14:1) + H2O -> sn-Glycero-3-phosphoethanolamine + H+ + tetradecenoate (n-C14:1)  (cytosol)
   Genes: 6666666.58915.peg.1422

78. Lysophospholipase L1 (2-acylglycerophosphoethanolamine, n-C16:0), EC 3.1.1.5
   1-Acyl-sn-glycero-3-phosphoethanolamine (n-C16:0) + H2O -> sn-Glycero-3-phosphoethanolamine + H+ + Hexadecanoate (n-C16:0)  (cytosol)
   Genes: 6666666.58915.peg.1422

79. Lysophospholipase L1 (2-acylglycerophosphoethanolamine, n-C16:1), EC 3.1.1.5
   1-Acyl-sn-glycero-3-phosphoethanolamine (n-C16:1) + H2O -> sn-Glycero-3-phosphoethanolamine + H+ + Hexadecenoate (n-C16:1)  (cytosol)
   Genes: 6666666.58915.peg.1422

80. Lysophospholipase L1 (2-acylglycerophosphoethanolamine, n-C18:0), EC 3.1.1.5
   1-Acyl-sn-glycero-3-phosphoethanolamine (n-C18:0) + H2O -> sn-Glycero-3-phosphoethanolamine + H+ + octadecanoate (n-C18:0)  (cytosol)
   Genes: 6666666.58915.peg.1422

81. Lysophospholipase L1 (2-acylglycerophosphoethanolamine, n-C18:1), EC 3.1.1.5
   1-Acyl-sn-glycero-3-phosphoethanolamine (n-C18:1) + H2O -> sn-Glycero-3-phosphoethanolamine + H+ + octadecenoate (n-C18:1)  (cytosol)
   Genes: 6666666.58915.peg.1422

82. Lysophospholipase L1 (2-acylglycerophosphoglycerol, n-C12:0), EC 3.1.1.5
   1-Acyl-sn-glycero-3-phosphoglycerol (n-C12:0) + H2O -> laurate + Glycerophosphoglycerol + H+  (cytosol)
   Genes: 6666666.58915.peg.1422

83. Glycerophosphodiester phosphodiesterase (Glycerophosphoglycerol), EC 3.1.4.46
   Glycerophosphoglycerol + H2O -> Glycerol 3-phosphate + Glycerol + H+  (cytosol)
   Genes: 6666666.58915.peg.1640

84. Lysophospholipase L1 (2-acylglycerophosphoglycerol, n-C14:0), EC 3.1.1.5
   1-Acyl-sn-glycero-3-phosphoglycerol (n-C14:0) + H2O -> Glycerophosphoglycerol + H+ + tetradecanoate (n-C14:0)  (cytosol)
   Genes: 6666666.58915.peg.1422

85. Lysophospholipase L1 (2-acylglycerophosphoglycerol, n-C14:1), EC 3.1.1.5
   1-Acyl-sn-glycero-3-phosphoglycerol (n-C14:1) + H2O -> Glycerophosphoglycerol + H+ + tetradecenoate (n-C14:1)  (cytosol)
   Genes: 6666666.58915.peg.1422

86. Lysophospholipase L1 (2-acylglycerophosphoglycerol, n-C16:0), EC 3.1.1.5
   1-Acyl-sn-glycero-3-phosphoglycerol (n-C16:0) + H2O -> Glycerophosphoglycerol + H+ + Hexadecanoate (n-C16:0)  (cytosol)
   Genes: 6666666.58915.peg.1422

87. Lysophospholipase L1 (2-acylglycerophosphoglycerol, n-C16:1), EC 3.1.1.5
   1-Acyl-sn-glycero-3-phosphoglycerol (n-C16:1) + H2O -> Glycerophosphoglycerol + H+ + Hexadecenoate (n-C16:1)  (cytosol)
   Genes: 6666666.58915.peg.1422

88. Lysophospholipase L1 (2-acylglycerophosphoglycerol, n-C18:0), EC 3.1.1.5
   1-Acyl-sn-glycero-3-phosphoglycerol (n-C18:0) + H2O -> Glycerophosphoglycerol + H+ + octadecanoate (n-C18:0)  (cytosol)
   Genes: 6666666.58915.peg.1422

89. Lysophospholipase L1 (2-acylglycerophosphoglycerol, n-C18:1), EC 3.1.1.5
   1-Acyl-sn-glycero-3-phosphoglycerol (n-C18:1) + H2O -> Glycerophosphoglycerol + H+ + octadecenoate (n-C18:1)  (cytosol)
   Genes: 6666666.58915.peg.1422

90. Lysophospholipase L2 (2-acylglycerophosphotidate, n-C12:0), EC 3.1.1.5
   2-dodecanoyl-sn-glycerol 3-phosphate + H2O -> laurate + Glycerol 3-phosphate + 2 H+  (cytosol)
   Genes: 6666666.58915.peg.1422

91. Lysophospholipase L2 (2-acylglycerophosphotidate, n-C14:0), EC 3.1.1.5
   2-tetradecanoyl-sn-glycerol 3-phosphate + H2O -> Glycerol 3-phosphate + 2 H+ + tetradecanoate (n-C14:0)  (cytosol)
   Genes: 6666666.58915.peg.1422

92. Lysophospholipase L2 (2-acylglycerophosphotidate, n-C14:1), EC 3.1.1.5
   2-tetradec-7-enoyl-sn-glycerol 3-phosphate + H2O -> Glycerol 3-phosphate + 2 H+ + tetradecenoate (n-C14:1)  (cytosol)
   Genes: 6666666.58915.peg.1422

93. Lysophospholipase L2 (2-acylglycerophosphotidate, n-C16:0), EC 3.1.1.5
   2-hexadecanoyl-sn-glycerol 3-phosphate + H2O -> Glycerol 3-phosphate + 2 H+ + Hexadecanoate (n-C16:0)  (cytosol)
   Genes: 6666666.58915.peg.1422

94. Lysophospholipase L2 (2-acylglycerophosphotidate, n-C16:1), EC 3.1.1.5
   2-hexadec-9-enoyl-sn-glycerol 3-phosphate + H2O -> Glycerol 3-phosphate + 2 H+ + Hexadecenoate (n-C16:1)  (cytosol)
   Genes: 6666666.58915.peg.1422

95. Lysophospholipase L2 (2-acylglycerophosphotidate, n-C18:0), EC 3.1.1.5
   2-octadecanoyl-sn-glycerol 3-phosphate + H2O -> Glycerol 3-phosphate + 2 H+ + octadecanoate (n-C18:0)  (cytosol)
   Genes: 6666666.58915.peg.1422

96. Lysophospholipase L2 (2-acylglycerophosphotidate, n-C18:1), EC 3.1.1.5
   2-octadec-11-enoyl-sn-glycerol 3-phosphate + H2O -> Glycerol 3-phosphate + 2 H+ + octadecenoate (n-C18:1)  (cytosol)
   Genes: 6666666.58915.peg.1422

97. Lysophospholipase L2 (2-acylglycerophosphoethanolamine, n-C12:0), EC 3.1.1.5
   2-Acyl-sn-glycero-3-phosphoethanolamine (n-C12:0) + H2O -> laurate + sn-Glycero-3-phosphoethanolamine + H+  (cytosol)
   Genes: 6666666.58915.peg.1422

98. Lysophospholipase L2 (2-acylglycerophosphoethanolamine, n-C14:0), EC 3.1.1.5
   2-Acyl-sn-glycero-3-phosphoethanolamine (n-C14:0) + H2O -> sn-Glycero-3-phosphoethanolamine + H+ + tetradecanoate (n-C14:0)  (cytosol)
   Genes: 6666666.58915.peg.1422

99. Lysophospholipase L2 (2-acylglycerophosphoethanolamine, n-C14:1), EC 3.1.1.5
   2-Acyl-sn-glycero-3-phosphoethanolamine (n-C14:1) + H2O -> sn-Glycero-3-phosphoethanolamine + H+ + tetradecenoate (n-C14:1)  (cytosol)
   Genes: 6666666.58915.peg.1422

100. Lysophospholipase L2 (2-acylglycerophosphoethanolamine, n-C16:0), EC 3.1.1.5
   2-Acyl-sn-glycero-3-phosphoethanolamine (n-C16:0) + H2O -> sn-Glycero-3-phosphoethanolamine + H+ + Hexadecanoate (n-C16:0)  (cytosol)
   Genes: 6666666.58915.peg.1422

101. Lysophospholipase L2 (2-acylglycerophosphoethanolamine, n-C16:1), EC 3.1.1.5
   2-Acyl-sn-glycero-3-phosphoethanolamine (n-C16:1) + H2O -> sn-Glycero-3-phosphoethanolamine + H+ + Hexadecenoate (n-C16:1)  (cytosol)
   Genes: 6666666.58915.peg.1422

102. Lysophospholipase L2 (2-acylglycerophosphoethanolamine, n-C18:0), EC 3.1.1.5
   2-Acyl-sn-glycero-3-phosphoethanolamine (n-C18:0) + H2O -> sn-Glycero-3-phosphoethanolamine + H+ + octadecanoate (n-C18:0)  (cytosol)
   Genes: 6666666.58915.peg.1422

103. Lysophospholipase L2 (2-acylglycerophosphoethanolamine, n-C18:1), EC 3.1.1.5
   2-Acyl-sn-glycero-3-phosphoethanolamine (n-C18:1) + H2O -> sn-Glycero-3-phosphoethanolamine + H+ + octadecenoate (n-C18:1)  (cytosol)
   Genes: 6666666.58915.peg.1422

104. Lysophospholipase L2 (2-acylglycerophosphoglycerol, n-C12:0), EC 3.1.1.5
   2-Acyl-sn-glycero-3-phosphoglycerol (n-C12:0) + H2O -> laurate + Glycerophosphoglycerol + H+  (cytosol)
   Genes: 6666666.58915.peg.1422

105. Lysophospholipase L2 (2-acylglycerophosphoglycerol, n-C14:0), EC 3.1.1.5
   2-Acyl-sn-glycero-3-phosphoglycerol (n-C14:0) + H2O -> Glycerophosphoglycerol + H+ + tetradecanoate (n-C14:0)  (cytosol)
   Genes: 6666666.58915.peg.1422

106. Lysophospholipase L2 (2-acylglycerophosphoglycerol, n-C14:1), EC 3.1.1.5
   2-Acyl-sn-glycero-3-phosphoglycerol (n-C14:1) + H2O -> Glycerophosphoglycerol + H+ + tetradecenoate (n-C14:1)  (cytosol)
   Genes: 6666666.58915.peg.1422

107. Lysophospholipase L2 (2-acylglycerophosphoglycerol, n-C16:0), EC 3.1.1.5
   2-Acyl-sn-glycero-3-phosphoglycerol (n-C16:0) + H2O -> Glycerophosphoglycerol + H+ + Hexadecanoate (n-C16:0)  (cytosol)
   Genes: 6666666.58915.peg.1422

108. Lysophospholipase L2 (2-acylglycerophosphoglycerol, n-C16:1), EC 3.1.1.5
   2-Acyl-sn-glycero-3-phosphoglycerol (n-C16:1) + H2O -> Glycerophosphoglycerol + H+ + Hexadecenoate (n-C16:1)  (cytosol)
   Genes: 6666666.58915.peg.1422

109. Lysophospholipase L2 (2-acylglycerophosphoglycerol, n-C18:0), EC 3.1.1.5
   2-Acyl-sn-glycero-3-phosphoglycerol (n-C18:0) + H2O -> Glycerophosphoglycerol + H+ + octadecanoate (n-C18:0)  (cytosol)
   Genes: 6666666.58915.peg.1422

110. Lysophospholipase L2 (2-acylglycerophosphoglycerol, n-C18:1), EC 3.1.1.5
   2-Acyl-sn-glycero-3-phosphoglycerol (n-C18:1) + H2O -> Glycerophosphoglycerol + H+ + octadecenoate (n-C18:1)  (cytosol)
   Genes: 6666666.58915.peg.1422

Subsystem: Glycerophospholipid metabolism